CoA synthesis in Enterococcus faecium VAN 476
Subsystem of AGORA2 Enterococcus faecium VAN 476, a genome-scale metabolic model of Enterococcus faecium VAN 476, version 2.01. It holds 9 reactions and 9 genes.

- apoprotein + CoA → acyl carrier protein + H+ + adenosine 3,5-bismonophosphate(4-) in the cytosol. acyl-carrier protein synthase (EC 2.7.8.7), encoded by WOY_RS05040. MetaNetX MNXR81542.
- 2-Dehydropantoate + H+ + NADPH → NADP+ + (R)-Pantoate in the cytosol. 2-dehydropantoate 2-reductase (EC 1.1.1.169), encoded by 1169278.3.767.peg.
- ATP + (R)-Pantothenate → D-4-Phosphopantothenate + ADP + H+ in the cytosol. Pantothenate Kinase (EC 2.7.1.33), encoded by 1169278.3.201_7.peg. Rhea 16376; KEGG R03018; MetaNetX MNXR103050.
- D-4-Phosphopantothenate + ATP + L-cysteine → N-((R)-4-Phosphopantothenoyl)-L-cysteine + AMP + H+ + Diphosphate in the cytosol. Phosphopantothenate-Cysteine Ligase (EC 6.3.2.-, 6.3.2.5), encoded by WOY_RS07350 or WOY_RS07355. Rhea 25159; KEGG R04230; MetaNetX MNXR103120.
- N-((R)-4-Phosphopantothenoyl)-L-cysteine + H+ → CO2 + Pantetheine 4-phosphate in the cytosol. Phosphopantothenoylcysteine Decarboxylase (EC 4.1.1.36), encoded by 1169278.3.812.peg. Rhea 16796; KEGG R03269; MetaNetX MNXR103098.
- ATP + H+ + Pantetheine 4-phosphate → Dephospho-CoA + Diphosphate in the cytosol. Phosphopantetheine Adenylyltransferase (Ec 2.7.7.3), encoded by 1169278.3.1710_15.peg. MetaNetX MNXR4514.
- ATP + Dephospho-CoA → ADP + CoA + H+ in the cytosol. Dephospho Coenzyme A Kinase (EC 2.7.1.24), encoded by 1169278.3.1298_12.peg. Rhea 18248; KEGG R00130; MetaNetX MNXR97762.
- ATP + pantetheine ⇌ ADP + H+ + Pantetheine 4-phosphate in the cytosol. ATP:Pantothenate 4-Phosphotransferase (EC 2.7.1.33), encoded by 1169278.3.201_7.peg. MetaNetX MNXR5843.
- D-4-Phosphopantothenate + CTP + L-cysteine → N-((R)-4-Phosphopantothenoyl)-L-cysteine + CMP + H+ + Diphosphate in the cytosol. (R)-4-Phosphopantothenate:L-Cysteine Ligase Ec:6.3.2.5, encoded by 1169278.3.813.peg. MetaNetX MNXR4400.

Genes: WOY_RS05040, 1169278.3.1298_12.peg, 1169278.3.767.peg, 1169278.3.201_7.peg, 1169278.3.812.peg, WOY_RS07350, WOY_RS07355, 1169278.3.1710_15.peg, 1169278.3.813.peg